Phenylalanine metabolism in Gardnerella vaginalis JCP8522
Subsystem of 1261071.4 (emmamglass/Gardnerella_Pangenome), a genome-scale metabolic model of Gardnerella vaginalis JCP8522. It holds 6 reactions and 8 genes.
The model file names no subsystems; reactions are grouped by the subsystem or pathway that their identifiers have in BiGG, VMH, KEGG or MetaCyc, so a group may be only a fragment of its pathway.
Gene identifiers with a prefix, such as gvh:HMPREF9231_0222, appear to be sequence matches in KEGG and can belong to other species.

- Phenylpyruvate + L-Glutamate <=> 2-Oxoglutarate + L-Phenylalanine in the cytosol. Phenylalanine Transaminase (EC 2.6.1.1, 2.6.1.5, 2.6.1.57), encoded by gvh:HMPREF9231_0222.
- Phenylpyruvate <=> enol-Phenylpyruvate in the cytosol. Phenylpyruvate keto-enol-isomerase (EC 5.3.2.1), encoded by sye:Syncc9902_1470.
- 2-Phenylacetamide + H2O + H+ <=> NH3 + PACT in the cytosol. 2-phenylacetamide amidohydrolase (EC 3.5.1.4), encoded by lagg:B0E33_10030 or vei:Veis_0353.
- PACT + ATP + CoA => Phenylacetyl-CoA + PPi + AMP + 2 H+ in the cytosol. Phenylacetate-Coa Ligase (EC 6.2.1.30), encoded by dwd:DSCW_47150 or dalk:DSCA_28400.
- NAD + CoA + Acetaldehyde <=> NADH + Acetyl-CoA + H+ in the cytosol. Acetaldehyde Dehydrogenase (Acetylating) (EC 1.2.1.10), encoded by gvh:HMPREF9231_0240.
- Hippurate + H2O <=> Glycine + Benzoate in the cytosol. N-Benzoylglycine amidohydrolase (EC 3.5.1.32), encoded by spe:Spro_3206.